One subsystem of JB_bin_30_pep (JianfengLiu1/Biohydrogen_GEMs_iMeta), a genome-scale metabolic model of an organism or community that the file does not name: 10 reactions and 10 genes.
The model file names no subsystems; reactions are grouped by the subsystem or pathway that their identifiers have in BiGG, VMH, KEGG or MetaCyc, so a group may be only a fragment of its pathway.

1. Oxoglutarate dehydrogenase (dihydrolipoamide S-succinyltransferase), EC 2.3.1.61
   CoA + S Succinyldihydrolipoamide -> Dihydrolipoamide + Succinyl-CoA  (cytosol)
   Genes: JB_bin_30_GM000959
   MetaNetX MNXR95656

2. Succinyl-CoA synthetase (ADP-forming), EC 6.2.1.5
   ATP + CoA + Succinate <-> ADP + Phosphate + Succinyl-CoA  (cytosol)
   Genes: JB_bin_30_GM001096
   Rhea 17661, 17662; KEGG R00405; MetaNetX MNXR104635

3. Fumarase, EC 4.2.1.2
   Fumarate + H2O <-> L-Malate  (cytosol)
   Genes: JB_bin_30_GM001474
   Rhea 12460, 12461; KEGG R01082; MetaNetX MNXR99705

4. Malate dehydrogenase, EC 1.1.1.299, 1.1.1.37
   L-Malate + NAD+ <-> H+ + NADH + Oxaloacetate  (cytosol)
   Genes: JB_bin_30_GM001379
   Rhea 21432, 21433; KEGG R00342; MetaNetX MNXR101439

5. Citrate synthase, EC 2.3.3.1, 2.3.3.16, 2.3.3.3
   Acetyl-CoA + H2O + Oxaloacetate -> Citrate + CoA + H+  (cytosol)
   Genes: JB_bin_30_GM000564
   Rhea 16845, 16846; KEGG R00351; MetaNetX MNXR96920

6. Aconitate hydratase, EC 4.2.1.3
   Citrate <-> Isocitrate  (cytosol)
   Rhea 10336, 10337; KEGG R01324; MetaNetX MNXR95384

7. Isocitrate dehydrogenase (NADP), EC 1.1.1.42
   Isocitrate + NADP+ <-> 2-Oxoglutarate + CO2 + NADPH  (cytosol)
   Genes: JB_bin_30_GM001348
   Rhea 19629, 19630; KEGG R00267; MetaNetX MNXR100781

8. 2-Oxogluterate dehydrogenase, EC 1.2.1.52, 1.2.4.2, 1.8.1.4, 2.3.1.61
   2-Oxoglutarate + CoA + NAD+ -> CO2 + NADH + Succinyl-CoA  (cytosol)
   Genes: JB_bin_30_GM000958 or (JB_bin_30_GM000958 and JB_bin_30_GM000959)
   Rhea 27786, 27787; KEGG R08549; MetaNetX MNXR95655

9. MNXR84838
   2-Oxoglutarate + CoA + 2 Oxidized ferredoxin -> CO2 + 2 Reduced ferredoxin + H+ + Succinyl-CoA  (cytosol)
   Genes: JB_bin_30_GM000958 or (JB_bin_30_GM000707 and JB_bin_30_GM000708)

10. 2 oxoglutarate decarboxylase, EC 4.1.1.71
   2-Oxoglutarate + H+ -> CO2 + Succinic semialdehyde  (cytosol)
   Genes: JB_bin_30_GM000958 or JB_bin_30_GM001234
   Rhea 10524, 10525; KEGG R00272; MetaNetX MNXR102243

Subsystem: Citric Acid Cycle